Pathway: 2-Oxocarboxylic acid metabolism - Glaesserella parasuis SH03
KEGG pathway hpas01210
Organism: Glaesserella parasuis SH03 (Prokaryotes > Bacteria > other Gammaproteobacteria > Glaesserella)
Derived from the reference map by orthology, which does not show that the pathway is active here.
Class: Pathway map

Valine/isoleucine biosynthesis, pyruvate => valine / 2-oxobutanoate => isoleucine (module M00019, complete in this genome):
(1) Pyruvate => (S)-2-Acetolactate. (S)-2-Acetolactate + CO2 <=> 2 Pyruvate (R00226, EC 2.2.1.6). Catalysed by acetolactate synthase I/II/III large subunit: JL26_05320, JL26_05970; acetolactate synthase I/III small subunit: ilvH (JL26_05975); acetolactate synthase II small subunit: JL26_05315.
(2) (S)-2-Acetolactate <=> 3-Hydroxy-3-methyl-2-oxobutanoic acid (R05071, EC 1.1.1.86). Catalysed by ketol-acid reductoisomerase: JL26_10735.
(3) 3-Hydroxy-3-methyl-2-oxobutanoic acid => (R)-2,3-Dihydroxy-3-methylbutanoate. (R)-2,3-Dihydroxy-3-methylbutanoate + NADP+ <=> 3-Hydroxy-3-methyl-2-oxobutanoic acid + NADPH + H+ (R04440, EC 1.1.1.86). Catalysed by ketol-acid reductoisomerase: JL26_10735.
- Alternative to steps 2-3: (S)-2-Acetolactate => (R)-2,3-Dihydroxy-3-methylbutanoate. (R)-2,3-Dihydroxy-3-methylbutanoate + NADP+ <=> (S)-2-Acetolactate + NADPH + H+ (R04439, EC 1.1.1.86). Catalysed by ketol-acid reductoisomerase: JL26_10735.
(4) (R)-2,3-Dihydroxy-3-methylbutanoate => 3-Methyl-2-oxobutanoic acid. (R)-2,3-Dihydroxy-3-methylbutanoate <=> 3-Methyl-2-oxobutanoic acid + H2O (R04441, EC 4.2.1.9). Catalysed by dihydroxy-acid dehydratase: JL26_02295.
(5) 3-Methyl-2-oxobutanoic acid <=> L-Valine. L-Valine + 2-Oxoglutarate <=> 3-Methyl-2-oxobutanoic acid + L-Glutamate (R01214, EC 2.6.1.42). Catalysed by branched-chain amino acid aminotransferase: JL26_07050.
(6) New starting compound: 2-Oxobutanoate => (S)-2-Aceto-2-hydroxybutanoate. Pyruvate + 2-Oxobutanoate <=> (S)-2-Aceto-2-hydroxybutanoate + CO2 (R08648, EC 2.2.1.6). Catalysed by acetolactate synthase I/II/III large subunit: JL26_05320, JL26_05970; acetolactate synthase I/III small subunit: ilvH; acetolactate synthase II small subunit: JL26_05315.
(7) (S)-2-Aceto-2-hydroxybutanoate <=> (R)-3-Hydroxy-3-methyl-2-oxopentanoate (R05069, EC 1.1.1.86). Catalysed by ketol-acid reductoisomerase: JL26_10735.
(8) (R)-3-Hydroxy-3-methyl-2-oxopentanoate => (R)-2,3-Dihydroxy-3-methylpentanoate. (R)-2,3-Dihydroxy-3-methylpentanoate + NADP+ <=> (R)-3-Hydroxy-3-methyl-2-oxopentanoate + NADPH + H+ (R05068, EC 1.1.1.86). Catalysed by ketol-acid reductoisomerase: JL26_10735.
(9) (R)-2,3-Dihydroxy-3-methylpentanoate => (S)-3-Methyl-2-oxopentanoic acid. (R)-2,3-Dihydroxy-3-methylpentanoate <=> (S)-3-Methyl-2-oxopentanoic acid + H2O (R05070, EC 4.2.1.9). Catalysed by dihydroxy-acid dehydratase: JL26_02295.
(10) (S)-3-Methyl-2-oxopentanoic acid <=> L-Isoleucine. L-Isoleucine + 2-Oxoglutarate <=> (S)-3-Methyl-2-oxopentanoic acid + L-Glutamate (R02199, EC 2.6.1.42). Catalysed by branched-chain amino acid aminotransferase: JL26_07050.

Citrate cycle, first carbon oxidation, oxaloacetate => 2-oxoglutarate (module M00010, complete in this genome):
(1) Oxaloacetate + Acetyl-CoA => Citrate. Citrate + CoA <=> Acetyl-CoA + H2O + Oxaloacetate (R00351, EC 2.3.3.1). Catalysed by citrate synthase: gltA (JL26_06230).
(2) Citrate => Isocitrate. Citrate <=> cis-Aconitate + H2O (R01325, EC 4.2.1.3). Catalysed by aconitate hydratase 2 / 2-methylisocitrate dehydratase: JL26_06235. Then: Isocitrate <=> cis-Aconitate + H2O (R01900, EC 4.2.1.3). Catalysed by aconitate hydratase 2 / 2-methylisocitrate dehydratase: JL26_06235. Alternatively: Citrate <=> Isocitrate (R01324, EC 4.2.1.3). Catalysed by aconitate hydratase 2 / 2-methylisocitrate dehydratase: JL26_06235.
(3) Isocitrate => 2-Oxoglutarate. Isocitrate + NADP+ <=> Oxalosuccinate + NADPH + H+ (R01899, EC 1.1.1.42). Catalysed by isocitrate dehydrogenase: JL26_06240. Then: Oxalosuccinate <=> 2-Oxoglutarate + CO2 (R00268, EC 1.1.1.42). Catalysed by isocitrate dehydrogenase: JL26_06240. Alternatively: Isocitrate + NADP+ <=> 2-Oxoglutarate + CO2 + NADPH + H+ (R00267, EC 1.1.1.42). Catalysed by isocitrate dehydrogenase: JL26_06240.

Leucine biosynthesis, 2-oxoisovalerate => 2-oxoisocaproate (module M00432, complete in this genome):
(1) 3-Methyl-2-oxobutanoic acid + Acetyl-CoA => alpha-Isopropylmalate. alpha-Isopropylmalate + CoA <=> Acetyl-CoA + 3-Methyl-2-oxobutanoic acid + H2O (R01213, EC 2.3.3.13). Catalysed by 2-isopropylmalate synthase: JL26_07995.
(2) alpha-Isopropylmalate => (2R,3S)-3-Isopropylmalate. alpha-Isopropylmalate <=> 2-Isopropylmaleate + H2O (R03968, EC 4.2.1.33). Catalysed by 3-isopropylmalate/(R)-2-methylmalate dehydratase large subunit: JL26_04340; 3-isopropylmalate/(R)-2-methylmalate dehydratase small subunit: leuD (JL26_04345). Then: (2R,3S)-3-Isopropylmalate <=> 2-Isopropylmaleate + H2O (R04001, EC 4.2.1.33). Catalysed by 3-isopropylmalate/(R)-2-methylmalate dehydratase large subunit: JL26_04340; 3-isopropylmalate/(R)-2-methylmalate dehydratase small subunit: leuD.
(3) (2R,3S)-3-Isopropylmalate => 4-Methyl-2-oxopentanoate. (2R,3S)-3-Isopropylmalate + NAD+ <=> (2S)-2-Isopropyl-3-oxosuccinate + NADH + H+ (R04426, EC 1.1.1.85). Catalysed by 3-isopropylmalate dehydrogenase: JL26_05965. Then: 4-Methyl-2-oxopentanoate + CO2 <=> (2S)-2-Isopropyl-3-oxosuccinate (R01652). Non-enzymatic.

Isoleucine biosynthesis, pyruvate => 2-oxobutanoate (module M00535, partly present):
(1) Pyruvate => (R)-2-Methylmalate. Reaction R07399. No gene is listed for this step.
(2) (R)-2-Methylmalate => 2-Methylmaleate. (R)-2-Methylmalate <=> 2-Methylmaleate + H2O (R03896, EC 4.2.1.35). Catalysed by 3-isopropylmalate/(R)-2-methylmalate dehydratase large subunit: JL26_04340; 3-isopropylmalate/(R)-2-methylmalate dehydratase small subunit: leuD.
(3) 2-Methylmaleate => D-erythro-3-Methylmalate. 2-Methylmaleate + H2O <=> D-erythro-3-Methylmalate (R03898, EC 4.2.1.35). Catalysed by 3-isopropylmalate/(R)-2-methylmalate dehydratase large subunit: JL26_04340; 3-isopropylmalate/(R)-2-methylmalate dehydratase small subunit: leuD.
(4) D-erythro-3-Methylmalate => 2-Oxobutanoate. 2-Oxobutanoate + CO2 + NADH + H+ <=> D-erythro-3-Methylmalate + NAD+ (R00994, EC 1.1.1.85). Catalysed by 3-isopropylmalate dehydrogenase: JL26_05965.

Further reactions:
- N-Acetylornithine => L-Ornithine. N-Acetylornithine + H2O <=> Acetate + L-Ornithine (R00669, EC 3.5.1.16). Catalysed by acetylornithine deacetylase: JL26_03595.
- 4-Phospho-L-aspartate => L-Aspartate 4-semialdehyde. L-Aspartate 4-semialdehyde + Orthophosphate + NADP+ <=> 4-Phospho-L-aspartate + NADPH + H+ (R02291, EC 1.2.1.11). Catalysed by aspartate-semialdehyde dehydrogenase: JL26_01650.
- L-Aspartate 4-semialdehyde => L-2,4-Diaminobutanoate. L-Glutamate + L-Aspartate 4-semialdehyde <=> 2-Oxoglutarate + L-2,4-Diaminobutanoate (R06977, EC 2.6.1.76). Catalysed by diaminobutyrate-2-oxoglutarate transaminase: JL26_10895.
- 2-Oxoglutarate <=> L-Glutamate. L-Alanine + 2-Oxoglutarate <=> Pyruvate + L-Glutamate (R00258, EC 2.6.1.2). Catalysed by alanine-synthesizing transaminase: JL26_11075.
- Links 2-Oxoglutarate + L-Phenylalanine and L-Glutamate + Phenylpyruvate. L-Phenylalanine + 2-Oxoglutarate <=> Phenylpyruvate + L-Glutamate (R00694, EC 2.6.1.1). Catalysed by aspartate aminotransferase: JL26_03920.
- Links 2-Oxoglutarate + L-Tyrosine and L-Glutamate + 3-(4-Hydroxyphenyl)pyruvate. L-Tyrosine + 2-Oxoglutarate <=> 3-(4-Hydroxyphenyl)pyruvate + L-Glutamate (R00734, EC 2.6.1.1). Catalysed by aspartate aminotransferase: JL26_03920.
- 2-Oxoglutarate => Succinyl-CoA. 2-Oxoglutarate + CoA + NAD+ <=> Succinyl-CoA + CO2 + NADH + H+ (R08549, EC 1.2.1.105). Catalysed by 2-oxoglutarate dehydrogenase E1 component: JL26_02870; dihydrolipoyl dehydrogenase: JL26_03400; 2-oxoglutarate dehydrogenase E2 component (dihydrolipoamide succinyltransferase): JL26_02865.
- 2-Oxoadipate => Glutaryl-CoA. 2-Oxoadipate + CoA + NAD+ <=> Glutaryl-CoA + CO2 + NADH + H+ (R01933, EC 1.2.1.-). Catalysed by dihydrolipoyl dehydrogenase: JL26_03400; 2-oxoglutarate dehydrogenase E2 component (dihydrolipoamide succinyltransferase): JL26_02865.
- Pyruvate => Acetyl-CoA. Pyruvate + CoA + NAD+ <=> Acetyl-CoA + CO2 + NADH + H+ (R00209, EC 1.2.1.104). Catalysed by pyruvate dehydrogenase E1 component: aceE (JL26_03390); dihydrolipoyl dehydrogenase: JL26_03400; pyruvate dehydrogenase E2 component (dihydrolipoyllysine-residue acetyltransferase): aceF (JL26_03395).
- 3-Methyl-2-oxobutanoic acid => 2-Methylpropanoyl-CoA. 3-Methyl-2-oxobutanoic acid + CoA + NAD+ <=> 2-Methylpropanoyl-CoA + CO2 + NADH + H+ (R01210, EC 1.2.1.25). Catalysed by dihydrolipoyl dehydrogenase: JL26_03400.
- 2-Oxobutanoate <=> (S)-2-Aminobutanoate. (S)-2-Aminobutanoate + 2-Oxoglutarate <=> 2-Oxobutanoate + L-Glutamate (R10991, EC 2.6.1.42). Catalysed by branched-chain amino acid aminotransferase: JL26_07050.
- (S)-3-Methyl-2-oxopentanoic acid => (S)-2-Methylbutanoyl-CoA. (S)-3-Methyl-2-oxopentanoic acid + CoA + NAD+ <=> (S)-2-Methylbutanoyl-CoA + CO2 + NADH + H+ (R03171, EC 1.2.1.25). Catalysed by dihydrolipoyl dehydrogenase: JL26_03400.
- Oxaloacetate <=> L-Aspartate. L-Aspartate + 2-Oxoglutarate <=> Oxaloacetate + L-Glutamate (R00355, EC 2.6.1.1). Catalysed by aspartate aminotransferase: JL26_03920.
- alpha-Isopropylmalate => (2R,3S)-3-Isopropylmalate. (2R,3S)-3-Isopropylmalate <=> alpha-Isopropylmalate (R10170, EC 4.2.1.33). Catalysed by 3-isopropylmalate/(R)-2-methylmalate dehydratase large subunit: JL26_04340; 3-isopropylmalate/(R)-2-methylmalate dehydratase small subunit: leuD.
- (2R,3S)-3-Isopropylmalate => 4-Methyl-2-oxopentanoate. (2R,3S)-3-Isopropylmalate + NAD+ <=> 4-Methyl-2-oxopentanoate + CO2 + NADH + H+ (R10052, EC 1.1.1.85). Catalysed by 3-isopropylmalate dehydrogenase: JL26_05965.
- 4-Methyl-2-oxopentanoate <=> L-Leucine. L-Leucine + 2-Oxoglutarate <=> 4-Methyl-2-oxopentanoate + L-Glutamate (R01090, EC 2.6.1.42). Catalysed by branched-chain amino acid aminotransferase: JL26_07050.
- 4-Methyl-2-oxopentanoate => 3-Methylbutanoyl-CoA. 4-Methyl-2-oxopentanoate + CoA + NAD+ <=> 3-Methylbutanoyl-CoA + CO2 + NADH + H+ (R01651, EC 1.2.1.25). Catalysed by dihydrolipoyl dehydrogenase: JL26_03400.
- 2-(2'-Methylthio)ethylmalic acid <=> 3-(2'-Methylthio)ethylmalic acid (R08620, EC 4.2.1.170). Catalysed by 3-isopropylmalate/(R)-2-methylmalate dehydratase large subunit: JL26_04340.
- Links 2-Oxo-5-methylthiopentanoic acid and Homomethionine. 2-Oxo-5-methylthiopentanoic acid + L-Amino acid <=> Homomethionine + 2-Oxo acid (R08622, EC 2.6.1.-). Catalysed by branched-chain amino acid aminotransferase: JL26_07050.
- 2-(3'-Methylthio)propylmalic acid <=> 3-(3'-Methylthio)propylmalic acid (R08624, EC 4.2.1.170). Catalysed by 3-isopropylmalate/(R)-2-methylmalate dehydratase large subunit: JL26_04340.
- Links 2-Oxo-6-methylthiohexanoic acid and Dihomomethionine. 2-Oxo-6-methylthiohexanoic acid + L-Amino acid <=> Dihomomethionine + 2-Oxo acid (R08626, EC 2.6.1.-). Catalysed by branched-chain amino acid aminotransferase: JL26_07050.
- 2-(4'-Methylthio)butylmalic acid <=> 3-(4'-Methylthio)butylmalic acid (R08628, EC 4.2.1.170). Catalysed by 3-isopropylmalate/(R)-2-methylmalate dehydratase large subunit: JL26_04340.
- 2-(5'-Methylthio)pentylmalic acid <=> 3-(5'-Methylthio)pentylmalic acid (R08634, EC 4.2.1.170). Catalysed by 3-isopropylmalate/(R)-2-methylmalate dehydratase large subunit: JL26_04340.
- 2-(6'-Methylthio)hexylmalic acid <=> 3-(6'-Methylthio)hexylmalic acid (R08641, EC 4.2.1.170). Catalysed by 3-isopropylmalate/(R)-2-methylmalate dehydratase large subunit: JL26_04340.
- 2-(7'-Methylthio)heptylmalic acid <=> 3-(7'-Methylthio)heptylmalic acid (R08645, EC 4.2.1.170). Catalysed by 3-isopropylmalate/(R)-2-methylmalate dehydratase large subunit: JL26_04340.

Modules complete in this genome:
- Valine/isoleucine biosynthesis, pyruvate => valine / 2-oxobutanoate => isoleucine (M00019)
- Citrate cycle, first carbon oxidation, oxaloacetate => 2-oxoglutarate (M00010)
- Citrate cycle, second carbon oxidation, 2-oxoglutarate => oxaloacetate (M00011)
- Leucine biosynthesis, 2-oxoisovalerate => 2-oxoisocaproate (M00432)
- Pyruvate oxidation, pyruvate => acetyl-CoA (M00307)
